Murein Recycling in Agrobacterium rhizogenes OK036
Subsystem of EMBL GEMs Agrobacterium rhizogenes OK036, a genome-scale metabolic model of Agrobacterium rhizogenes OK036. It holds 26 reactions and 22 genes.
The model file names no subsystems; reactions are grouped by the subsystem or pathway that their identifiers have in BiGG, VMH, KEGG or MetaCyc, so a group may be only a fragment of its pathway.

reaction | equation | compartment | EC | gene rule | PMID
MDDEP3pp: Murein D,D-endopeptidase (murein5px4p) (periplasm) | H2O + Two disacharide linked murein units, pentapeptide crosslinked tetrapeptide (A2pm->D-ala) (middle of chain) => Two linked disacharide pentapeptide and tetrapeptide murein units (uncrosslinked, middle of chain) | periplasm | - | WP_034489448.1 | -
MDDEP4pp: Murein D,D-endopeptidase (murein4px4px4p) (periplasm) | H2O + Three disacharide linked murein units (tetrapeptide crosslinked tetrapeptide (A2pm->D-ala) & tetrapeptide corsslinked tetrapeptide (A2pm->D-ala)) (middle of chain) => Three disacharide linked murein units (tetrapeptide crosslinked tetrapeptide (A2pm->D-ala), one uncrosslinked tetrapaptide) (middle of chain) | periplasm | - | WP_034489448.1 | -
MLTGY4pp: Murein lytic transglycosylase (murein4px4p4p) (periplasm) | Three disacharide linked murein units (tetrapeptide crosslinked tetrapeptide (A2pm->D-ala), one uncrosslinked tetrapaptide) (middle of chain) => N-Acetyl-D-glucosamine(anhydrous)N-Acetylmuramyl-tetrapeptide + Two disacharide linked murein units, tetrapeptide corsslinked tetrapeptide (A2pm->D-ala) (middle of chain) | periplasm | - | WP_034476987.1 or WP_034476993.1 or WP_034479487.1 or WP_034481336.1 or WP_034487557.1 or WP_051983253.1 | -
AGM4PApp: N-Acetyl-D-glucosamine(anhydrous)N-Acetylmuramyl-tetrapeptide amidase (periplasm) | N-Acetyl-D-glucosamine(anhydrous)N-Acetylmuramyl-tetrapeptide + H2O => L-alanine-D-glutamate-meso-2,6-diaminoheptanedioate-D-alanine + N-Acetyl-D-glucosamine(anhydrous)N-Acetylmuramic acid | periplasm | - | WP_034486825.1 | -
4PEPTabcpp: Tetrapeptide (LalaDgluMdapDala) transport via ABC system (periplasm) | ATP [cytosol] + H2O [cytosol] + L-alanine-D-glutamate-meso-2,6-diaminoheptanedioate-D-alanine [periplasm] => L-alanine-D-glutamate-meso-2,6-diaminoheptanedioate-D-alanine [cytosol] + ADP [cytosol] + H+ [cytosol] + Phosphate [cytosol] | several | - | WP_034476601.1 and WP_034476602.1 and WP_034476603.1 and WP_034476604.1 and WP_034476606.1 | -
4PCP: Tetrapeptide L,D-carboxypeptidase | L-alanine-D-glutamate-meso-2,6-diaminoheptanedioate-D-alanine + H2O => L-alanine-D-glutamate-meso-2,6-diaminoheptanedioate + D-Alanine | cytosol | - | - | -
UM3PL: UDP-N-acetylmuramate:L-alanyl-gamma-D-glutamyl-meso-diaminopimelate ligase | L-alanine-D-glutamate-meso-2,6-diaminoheptanedioate + ATP + UDP-N-acetylmuramate => ADP + H+ + Phosphate + UDP-N-acetylmuramoyl-L-alanyl-D-gamma-glutamyl-meso-2,6-diaminopimelate | cytosol | - | - | -
AGM4Pt2pp: GlcNAc-anhMurNAc tetrapeptide transport in via proton symport (periplasm) | N-Acetyl-D-glucosamine(anhydrous)N-Acetylmuramyl-tetrapeptide [periplasm] + H+ [periplasm] => N-Acetyl-D-glucosamine(anhydrous)N-Acetylmuramyl-tetrapeptide [cytosol] + H+ [cytosol] | several | - | - | -
AGM4PA: N-Acetyl-D-glucosamine(anhydrous)N-Acetylmuramyl-tetrapeptide amidase | N-Acetyl-D-glucosamine(anhydrous)N-Acetylmuramyl-tetrapeptide + H2O => L-alanine-D-glutamate-meso-2,6-diaminoheptanedioate-D-alanine + N-Acetyl-D-glucosamine(anhydrous)N-Acetylmuramic acid | cytosol | - | WP_034476992.1 | -
AGMH: N-Acetyl-D-glucosamine(anhydrous)N-Acetylmuramyl beta -1,4-N-acetylglucosaminidase | N-Acetyl-D-glucosamine(anhydrous)N-Acetylmuramic acid + H2O => N-Acetyl-D-glucosamine + 1,6-anhydrous-N-Acetylmuramate | cytosol | - | WP_034480906.1 | -
ACGAMK: N-acetylglucosamine kinase | N-Acetyl-D-glucosamine + ATP => N-Acetyl-D-glucosamine 6-phosphate + ADP + H+ | cytosol | 2.7.1.59 | WP_034483160.1 or WP_034485973.1 | -
ANHMK: 1,6-anhydrous-N-Acetylmuramate kinase | 1,6-anhydrous-N-Acetylmuramate + ATP + H2O => N-acetylmuramate 6-phosphate + ADP + H+ | cytosol | - | WP_034479489.1 | -
AGM4PCP: N-Acetyl-D-glucosamine(anhydrous)N-Acetylmuramyl-tetrapeptide L,D-carboxypeptidase | N-Acetyl-D-glucosamine(anhydrous)N-Acetylmuramyl-tetrapeptide + H2O => D-Alanine + N-Acetyl-D-glucosamine(anhydrous)N-Acetylmuramyl-tripeptide | cytosol | - | - | -
AGM3PA: N-Acetyl-D-glucosamine(anhydrous)N-Acetylmuramyl-tripeptide amidase | N-Acetyl-D-glucosamine(anhydrous)N-Acetylmuramyl-tripeptide + H2O => L-alanine-D-glutamate-meso-2,6-diaminoheptanedioate + N-Acetyl-D-glucosamine(anhydrous)N-Acetylmuramic acid | cytosol | - | WP_034476992.1 | -
AGM3PH: N-Acetyl-D-glucosamine(anhydrous)N-Acetylmuramyl-tripeptide beta -1,4-N-acetylglucosaminidase | N-Acetyl-D-glucosamine(anhydrous)N-Acetylmuramyl-tripeptide + H2O => N-Acetyl-D-glucosamine + 1,6-anhydrous-N-Acetylmuramyl-tripeptide | cytosol | - | WP_034480906.1 | -
AM3PA: Anhydrous-N-Acetylmuramyl-tripeptide amidase | 1,6-anhydrous-N-Acetylmuramyl-tripeptide + H2O => L-alanine-D-glutamate-meso-2,6-diaminoheptanedioate + 1,6-anhydrous-N-Acetylmuramate | cytosol | - | WP_034476992.1 | -
AGM4PH: N-Acetyl-D-glucosamine(anhydrous)N-Acetylmuramyl-tetrapeptide beta -1,4-N-acetylglucosaminidase | N-Acetyl-D-glucosamine(anhydrous)N-Acetylmuramyl-tetrapeptide + H2O => N-Acetyl-D-glucosamine + 1,6-anhydrous-N-Acetylmuramyl-tetrapeptide | cytosol | - | WP_034480906.1 | -
AM4PA: Anhydrous-N-Acetylmuramyl-tetrapeptide amidase | 1,6-anhydrous-N-Acetylmuramyl-tetrapeptide + H2O => L-alanine-D-glutamate-meso-2,6-diaminoheptanedioate-D-alanine + 1,6-anhydrous-N-Acetylmuramate | cytosol | - | WP_034476992.1 | -
MDDEP1pp: Murein D,D-endopeptidase (murein4px4p) (periplasm) | H2O + Two disacharide linked murein units, tetrapeptide corsslinked tetrapeptide (A2pm->D-ala) (middle of chain) => Two linked disacharide tetrapeptide murein units (uncrosslinked, middle of chain) | periplasm | - | WP_034489448.1 | -
MLTGY1pp: Murein lytic transglycosylase (murein4p4p) (periplasm) | Two linked disacharide tetrapeptide murein units (uncrosslinked, middle of chain) => 2 N-Acetyl-D-glucosamine(anhydrous)N-Acetylmuramyl-tetrapeptide | periplasm | - | WP_034476987.1 or WP_034476993.1 or WP_034479487.1 or WP_034481336.1 or WP_034487557.1 or WP_051983253.1 | -
MLDEP1pp: Murein L,D-endopeptidase (murein3px3p) (periplasm) | H2O + Two disacharide linked murein units, tripeptide crosslinked tripeptide (A2pm->A2pm) (middle of chain) => Two linked disacharide tripeptide murein units (uncrosslinked, middle of chain) | periplasm | - | WP_034477452.1 or WP_034481443.1 or WP_034488943.1 or WP_051983061.1 | -
MLTGY3pp: Murein lytic transglycosylase (murein3p3p) (periplasm) | Two linked disacharide tripeptide murein units (uncrosslinked, middle of chain) => 2 N-Acetyl-D-glucosamine(anhydrous)N-Acetylmuramyl-tripeptide | periplasm | - | WP_034476987.1 or WP_034476993.1 or WP_034479487.1 or WP_034481336.1 or WP_034487557.1 or WP_051983253.1 | -
AGM3PApp: N-Acetyl-D-glucosamine(anhydrous)N-Acetylmuramyl-tripeptide amidase (periplasm) | N-Acetyl-D-glucosamine(anhydrous)N-Acetylmuramyl-tripeptide + H2O => L-alanine-D-glutamate-meso-2,6-diaminoheptanedioate + N-Acetyl-D-glucosamine(anhydrous)N-Acetylmuramic acid | periplasm | - | WP_034486825.1 | -
3PEPTabcpp: Tripeptide (LalaDgluMdap) transport via ABC system (periplasm) | ATP [cytosol] + H2O [cytosol] + L-alanine-D-glutamate-meso-2,6-diaminoheptanedioate [periplasm] => L-alanine-D-glutamate-meso-2,6-diaminoheptanedioate [cytosol] + ADP [cytosol] + H+ [cytosol] + Phosphate [cytosol] | several | - | WP_034476601.1 and WP_034476602.1 and WP_034476603.1 and WP_034476604.1 and WP_034476606.1 | -
MLDEP2pp: Murein L,D-endopeptidase (murein5px3p) (periplasm) | H2O + Two disacharide linked murein units, pentapeptide corsslinked tripeptide (A2pm->A2pm) (middle of chain) => Two linked disacharide pentapeptide and tripeptide murein units (uncrosslinked, middle of chain) | periplasm | - | WP_034477452.1 or WP_034481443.1 or WP_034488943.1 or WP_051983061.1 | -
MLTGY2pp: Murein lytic transglycosylase (murein4p3p) (periplasm) | Two linked disacharide tetrapeptide and tripeptide murein units (uncrosslinked, middle of chain) => N-Acetyl-D-glucosamine(anhydrous)N-Acetylmuramyl-tripeptide + N-Acetyl-D-glucosamine(anhydrous)N-Acetylmuramyl-tetrapeptide | periplasm | - | WP_034476987.1 or WP_034476993.1 or WP_034479487.1 or WP_034481336.1 or WP_034487557.1 or WP_051983253.1 | -